Taurine and hypotaurine metabolism - Streptomyces sp. ID38640
KEGG pathway stid00430
Organism: Streptomyces sp. ID38640 (Prokaryotes > Bacteria > Actinomycetota > Streptomyces)
Genes are placed on KEGG's reference pathway by orthology. The organism may not use every step.
Only part of this genome's gene assignments is listed here.
Class: Metabolism > Metabolism of other amino acids

Reactions:
- Acetyl-CoA <=> Acetyl phosphate. Acetyl-CoA + Orthophosphate <=> CoA + Acetyl phosphate (R00230, EC 2.3.1.8). Catalysed by phosphate acetyltransferase: pta (G7Z12_11125).
- 2-Oxoglutarate + Taurine => L-Glutamate + Sulfoacetaldehyde. Taurine + 2-Oxoglutarate <=> Sulfoacetaldehyde + L-Glutamate (R01684, EC 2.6.1.55). Catalysed by taurine---2-oxoglutarate transaminase: G7Z12_19685.
- L-Alanine <=> Pyruvate. L-Alanine + NAD+ + H2O <=> Pyruvate + Ammonia + NADH + H+ (R00396, EC 1.4.1.1). Catalysed by alanine dehydrogenase: ald (G7Z12_29050).

Modules complete in this genome:
- Phosphate acetyltransferase-acetate kinase pathway, acetyl-CoA => acetate (M00579)
